One subsystem of E. coli iJR904 (bioasp/meneco-pp), a genome-scale metabolic model of an organism or community that the file does not name: 7 reactions.
The model file names no subsystems; reactions are grouped by the subsystem or pathway that their identifiers have in BiGG, VMH, KEGG or MetaCyc, so a group may be only a fragment of its pathway.

- asp-L + ATP C10H12N5O13P3 <-> ADP C10H12N5O10P2 + 4-Phospho-L-aspartate in the cytosol. Aspartate kinase (EC 2.7.2.4), no gene assigned.
- 26dap-LL <-> Meso-2,6-Diaminoheptanedioate in the cytosol. Diaminopimelate epimerase (EC 5.1.1.7), no gene assigned.
- Meso-2,6-Diaminoheptanedioate + H+ -> CO2 + lys-L in the cytosol. Diaminopimelate decarboxylase (EC 4.1.1.20), no gene assigned.
- H+ + lys-L -> CO2 + 1,5-Diaminopentane in the cytosol. Lysine decarboxylase (EC 4.1.1.18), no gene assigned.
- ATP C10H12N5O13P3 + hom-L -> ADP C10H12N5O10P2 + H+ + O-Phospho-L-homoserine in the cytosol. Homoserine kinase (EC 2.7.1.39), no gene assigned.
- H2O + O-Phospho-L-homoserine -> thr-L + Phosphate in the cytosol. Threonine synthase (EC 4.2.3.1), no gene assigned.
- H2O + Succinyl-CoA + 2,3,4,5-Tetrahydrodipicolinate -> N-Succinyl-2-L-amino-6-oxoheptanedioate + Coenzyme A in the cytosol. Tetrahydrodipicolinate succinylase (EC 2.3.1.117), no gene assigned.

Subsystem: Threonine and Lysine Metabolism